Gut microbiome atlas model msp_0522: Reactions with no subsystem (part 3 of 3)
Organism: Anaerotruncus colihominis (metagenomic species pangenome msp_0522)
447 reactions.

296. S-(2-Hydroxyacyl)glutathione hydrolase (rxn06584), EC 3.1.2.6
   H2O + S-(2-Hydroxyacyl)glutathione => GSH + 2-Hydroxy carboxylate  (cytosol)

297. Aminoacyl-tRNA aminoacylhydrolase (rxn06624), EC 3.1.1.29
   H2O + N-Substituted aminoacyl-tRNA => H+ + tRNA + N-Substituted amino acid  (cytosol)

298. Digalactosyl-diacylglycerol galactohydrolase (rxn06701), EC 3.2.1.22
   H2O + DGDG => Galactose + MGDG  (cytosol)

299. D-Galactosyl-N-acetyl-D-galactosaminyl-(N-acetylneuraminyl)-D- (rxn06751), EC 3.2.1.23
   H2O + GM1 => Galactose + GM2  (cytosol)

300. Cyanoglycoside glucohydrolase (rxn06823), EC 3.2.1.21
   H2O + Cyanoglycoside => D-Glucose + Cyanohydrin  (cytosol)

301. UDP-glucose:1,2-diacyl-3-O-(alpha-D-glucopyranosyl)-sn-glycerol (rxn06869), EC 2.4.1.208
   UDP-glucose + 1,2-Diacyl-3-O-(alpha-D-glucopyranosyl)-sn-glycerol <=> UDP + Glcalpha1->2Glcalpha1->3acyl2Gro  (cytosol)

302. rxn06889, EC 1.1.1.1
   cis-3-Chloro-2-propene-1-ol => 2 H+ + cis-3-Chloroallyl aldehyde  (cytosol)

303. Formyl-L-methionyl peptide amidohydrolase (rxn06947), EC 3.5.1.88
   H2O + Formyl-L-methionyl peptide <=> Formate + H+ + Methionyl peptide  (cytosol)

304. rubredoxin:superoxide oxidoreductase (rxn06958), EC 1.15.1.2
   2 H+ + O2- + Reduced rubredoxin <=> H2O2 + Oxidized rubredoxin  (cytosol)

305. rxn07056, EC 3.5.1.1, 3.5.1.2, 3.5.1.3, 3.5.1.4, 3.5.1.5, 3.5.1.6, 3.5.1.12, 3.5.1.19, 3.5.1.20, 3.5.1.29, 3.5.1.30, 3.5.1.35, 3.5.1.38, 3.5.1.42, 3.5.1.43, 3.5.1.44
   H2O + Amide => NH3 + Carboxylic acid  (cytosol)

306. NADH:quinone oxidoreductase (rxn07251), EC 1.6.5.2
   NADH + H+ + Chinone => NAD + Quinol  (cytosol)

307. FAD AMP-lyase (cyclic-FMN-forming) (rxn07452), EC 4.6.1.15
   AMP + Riboflavin cyclic-4',5'-phosphate => FAD  (cytosol)

308. 3-oxoacyl-[acyl-carrier-protein] reductase (n-C12:1) (rxn07987), EC 1.1.1.100
   NADPH + H+ + 3-oxo-cis-dodec-5-enoyl-[acyl-carrier protein] => NADP + (R)-3-hydroxy-cis-dodec-5-enoyl-[acyl-carrier protein]  (cytosol)

309. 3-oxoacyl-[acyl-carrier-protein] reductase (n-C14:1) (rxn07989), EC 1.1.1.100
   NADPH + H+ + 3-oxo-cis-myristol-7-eoyl-[acyl-carrier protein] => NADP + (R)-3-hydroxy-cis-myristol-7-eoyl-[acyl-carrier protein]  (cytosol)

310. 3-oxoacyl-[acyl-carrier-protein] reductase (n-C16:1) (rxn07991), EC 1.1.1.100
   NADPH + H+ + 3-oxo-cis-palm-9-eoyl-[acyl-carrier protein] => NADP + (R)-3-hydroxy-cis-palm-9-eoyl-[acyl-carrier protein]  (cytosol)

311. 3-oxoacyl-[acyl-carrier-protein] reductase (n-C18:0) (rxn07992), EC 1.1.1.100
   NADPH + H+ + 3-Oxooctadecanoyl-[acyl-carrier protein] => NADP + R-3-Hydroxyoctadecanoyl-acyl-carrierprotein-  (cytosol)

312. 3-oxoacyl-[acyl-carrier-protein] reductase (n-C18:1) (rxn07993), EC 1.1.1.100
   NADPH + H+ + 3-oxo-cis-vacc-11-enoyl-[acyl-carrier protein] => NADP + (R)-3-hydroxy-cis-vacc-11-enoyl-[acyl-carrier protein]  (cytosol)

313. 3-oxoacyl-[acyl-carrier-protein] reductase (n-C4:0) (rxn07994), EC 1.1.1.100
   NADPH + H+ + Acetoacetyl-ACP => NADP + (R)-3-Hydroxyacyl-[acyl-carrier protein]  (cytosol)

314. 4-amino-2-methyl-5-phosphomethylpyrimidine synthetase (rxn08131)
   H2O + NAD + AIR => NADH + 2 Formate + 4 H+ + 4-Amino-5-phosphomethyl-2-methylpyrimidine  (cytosol)

315. Biotin synthase (rxn08180), EC 2.8.1.6
   S-Adenosyl-L-methionine + S + Dethiobiotin => L-Methionine + H+ + BIOT + 5'-Deoxyadenosine  (cytosol)

316. diacylglycerol kinase (n-C12:0) (rxn08294), EC 2.7.1.107
   ATP + 1,2-Diacyl-sn-glycerol didodecanoyl => ADP + 1,2-didodecanoyl-sn-glycerol 3-phosphate  (cytosol)

317. diacylglycerol kinase (n-C14:0) (rxn08295), EC 2.7.1.107
   ATP + 1,2-Diacyl-sn-glycerol ditetradecanoyl => ADP + 1,2-ditetradecanoyl-sn-glycerol 3-phosphate  (cytosol)

318. diacylglycerol kinase (n-C14:1) (rxn08296), EC 2.7.1.107
   ATP + 1,2-Diacyl-sn-glycerol ditetradec-7-enoyl => ADP + 1,2-ditetradec-7-enoyl-sn-glycerol 3-phosphate  (cytosol)

319. diacylglycerol kinase (n-C16:0) (rxn08297), EC 2.7.1.107
   ATP + 1,2-Diacyl-sn-glycerol dihexadecanoyl => ADP + 1,2-dihexadecanoyl-sn-glycerol 3-phosphate  (cytosol)

320. diacylglycerol kinase (n-C16:1) (rxn08298), EC 2.7.1.107
   ATP + 1,2-Diacyl-sn-glycerol dihexadec-9-enoyl => ADP + 1,2-dihexadec-9-enoyl-sn-glycerol 3-phosphate  (cytosol)

321. diacylglycerol kinase (n-C18:0) (rxn08299), EC 2.7.1.107
   ATP + 1,2-Diacyl-sn-glycerol dioctadecanoyl => ADP + 1,2-dioctadecanoyl-sn-glycerol 3-phosphate  (cytosol)

322. diacylglycerol kinase (n-C18:1) (rxn08300), EC 2.7.1.107
   ATP + 1,2-Diacyl-sn-glycerol dioctadec-11-enoyl => ADP + 1,2-dioctadec-11-enoyl-sn-glycerol 3-phosphate  (cytosol)

323. enoyl-[acyl-carrier-protein] reductase (NADH) (n-C12:1) (rxn08386), EC 1.3.1.9
   NADH + H+ + trans-3-cis-5-dodecenoyl-[acyl-carrier protein] => NAD + cis-dodec-5-enoyl-[acyl-carrier protein]  (cytosol)

324. enoyl-[acyl-carrier-protein] reductase (NADH) (n-C14:1) (rxn08390), EC 1.3.1.9
   NADH + H+ + trans-3-cis-7-myristoleoyl-[acyl-carrier protein] => NAD + Tetradecenoyl-ACP  (cytosol)

325. fatty-acyl-ACP hydrolase (rxn08435), EC 3.1.2.14
   H2O + Tetradecenoyl-ACP => H+ + ACP + tetradecenoate  (cytosol)

326. enoyl-[acyl-carrier-protein] reductase (NADH) (n-C16:1) (rxn08394), EC 1.3.1.9
   NADH + H+ + trans-3-cis-9-palmitoleoyl-[acyl-carrier protein] => NAD + Hexadecenoyl-ACP  (cytosol)

327. fatty-acyl-ACP hydrolase (rxn08437), EC 3.1.2.14
   H2O + Hexadecenoyl-ACP => H+ + ACP + hexadecenoate  (cytosol)

328. enoyl-[acyl-carrier-protein] reductase (NADH) (n-C18:0) (rxn08396), EC 1.3.1.9
   NADH + H+ + trans-octadec-2-enoyl-[acyl-carrier protein] => NAD + Octadecanoyl-ACP  (cytosol)

329. enoyl-[acyl-carrier-protein] reductase (NADH) (n-C18:1) (rxn08398), EC 1.3.1.9
   NADH + H+ + trans-3-cis-11-vacceoyl-[acyl-carrier protein] => NAD + Octadecenoyl-ACP  (cytosol)

330. fatty-acyl-ACP hydrolase (rxn09455), EC 3.1.2.14
   H2O + Octadecenoyl-ACP => H+ + ACP + octadecenoate  (cytosol)

331. 3-hydroxyacyl-CoA dehydratase (3-hydroxyoctadecanoyl-CoA) (rxn08413), EC 4.2.1.17
   H2O + (2E)-Octadecenoyl-CoA => (S)-3-Hydroxyoctadecanoyl-CoA  (cytosol)

332. fatty-acid-CoA ligase (decanoate transport via vectoral Co-A coupling) (rxn08448), EC 6.2.1.3
   ATP + CoA + H+ + Decanoate => PPi + AMP + Decanoyl-CoA  (cytosol)

333. fatty-acid-CoA ligase (hexanoate transport via vectoral Co-A coupling) (rxn08456), EC 6.2.1.3
   ATP + CoA + H+ + Hexanoate => PPi + AMP + Hexanoyl-CoA  (cytosol)

334. fatty-acid-CoA ligase (octanoate transport via vectoral Co-A coupling) (rxn08457), EC 6.2.1.3
   ATP + CoA + H+ + octanoate => PPi + AMP + Octanoyl-CoA  (cytosol)

335. Glycerophosphodiester phosphodiesterase (Glycerophosphoserine) (rxn08668), EC 3.1.4.46
   H2O + Glycerophosphoserine => L-Serine + Glycerol-3-phosphate  (cytosol)

336. Lysophospholipase L1 (2-acylglycerophosphoethanolamine, n-C12:0) (periplasm) (rxn08803), EC 3.1.1.5
   H2O + 1-Acyl-sn-glycero-3-phosphoethanolamine dodecanoyl => H+ + Glycerophosphoethanolamine + ddca  (cytosol)

337. Lysophospholipase L1 (2-acylglycerophosphoethanolamine, n-C14:0) (periplasm) (rxn08804), EC 3.1.1.5
   H2O + 1-Acyl-sn-glycero-3-phosphoethanolamine tetradecanoyl => H+ + Glycerophosphoethanolamine + Myristic acid  (cytosol)

338. Lysophospholipase L1 (2-acylglycerophosphoethanolamine, n-C14:1) (periplasm) (rxn08805), EC 3.1.1.5
   H2O + 1-Acyl-sn-glycero-3-phosphoethanolamine tetradec-7-enoyl => H+ + Glycerophosphoethanolamine + tetradecenoate  (cytosol)

339. Lysophospholipase L1 (2-acylglycerophosphoethanolamine, n-C16:0) (periplasm) (rxn08806), EC 3.1.1.5
   H2O + 1-Acyl-sn-glycero-3-phosphoethanolamine hexadecanoyl => H+ + Palmitate + Glycerophosphoethanolamine  (cytosol)

340. Lysophospholipase L1 (2-acylglycerophosphoethanolamine, n-C16:1) (periplasm) (rxn08807), EC 3.1.1.5
   H2O + 1-Acyl-sn-glycero-3-phosphoethanolamine hexadec-9-enoyl => H+ + Glycerophosphoethanolamine + hexadecenoate  (cytosol)

341. Lysophospholipase L1 (2-acylglycerophosphoethanolamine, n-C18:0) (periplasm) (rxn08808), EC 3.1.1.5
   H2O + H+ + L-2-Lysophosphatidylethanolamine => Glycerophosphoethanolamine + ocdca  (cytosol)

342. Lysophospholipase L1 (2-acylglycerophosphoethanolamine, n-C18:1) (periplasm) (rxn08809), EC 3.1.1.5
   H2O + L-2-Lysophosphatidylethanolamine => H+ + Glycerophosphoethanolamine + octadecenoate  (cytosol)

343. Lysophospholipase L1 (2-acylglycerophosphoglycerol, n-C12:0) (periplasm) (rxn08810), EC 3.1.1.5
   H2O + 1-Acyl-sn-glycero-3-phosphoglycerol dodecanoyl => H+ + ddca + Glycerophosphoglycerol  (cytosol)

344. Glycerophosphodiester phosphodiesterase (Glycerophosphoglycerol) (rxn08669), EC 3.1.4.46
   H2O + Glycerophosphoglycerol => Glycerol-3-phosphate + Glycerol  (cytosol)

345. Lysophospholipase L1 (2-acylglycerophosphoglycerol, n-C14:0) (periplasm) (rxn08811), EC 3.1.1.5
   H2O + 1-Acyl-sn-glycero-3-phosphoglycerol tetradecanoyl => H+ + Glycerophosphoglycerol + Myristic acid  (cytosol)

346. Lysophospholipase L1 (2-acylglycerophosphoglycerol, n-C14:1) (periplasm) (rxn08812), EC 3.1.1.5
   H2O + 1-Acyl-sn-glycero-3-phosphoglycerol tetradec-7-enoyl => H+ + Glycerophosphoglycerol + tetradecenoate  (cytosol)

347. Lysophospholipase L1 (2-acylglycerophosphoglycerol, n-C16:0) (periplasm) (rxn08813), EC 3.1.1.5
   H2O + 1-Acyl-sn-glycero-3-phosphoglycerol hexadecanoyl => H+ + Palmitate + Glycerophosphoglycerol  (cytosol)

348. Lysophospholipase L1 (2-acylglycerophosphoglycerol, n-C16:1) (periplasm) (rxn08814), EC 3.1.1.5
   H2O + 1-Acyl-sn-glycero-3-phosphoglycerol hexadec-9-enoyl => H+ + Glycerophosphoglycerol + hexadecenoate  (cytosol)

349. Lysophospholipase L1 (2-acylglycerophosphoglycerol, n-C18:0) (periplasm) (rxn08815), EC 3.1.1.5
   H2O + 1-Acyl-sn-glycero-3-phosphoglycerol octadecanoyl => H+ + ocdca + Glycerophosphoglycerol  (cytosol)

350. Lysophospholipase L1 (2-acylglycerophosphoglycerol, n-C18:1) (periplasm) (rxn08816), EC 3.1.1.5
   H2O + 1-Acyl-sn-glycero-3-phosphoglycerol octadec-11-enoyl => H+ + Glycerophosphoglycerol + octadecenoate  (cytosol)

351. Lysophospholipase L2 (2-acylglycerophosphotidate, n-C12:0) (rxn08817), EC 3.1.1.5
   H2O + 2-dodecanoyl-sn-glycerol 3-phosphate => H+ + Glycerol-3-phosphate + ddca  (cytosol)

352. Lysophospholipase L2 (2-acylglycerophosphotidate, n-C14:0) (rxn08818), EC 3.1.1.5
   H2O + 2-tetradecanoyl-sn-glycerol 3-phosphate => H+ + Glycerol-3-phosphate + Myristic acid  (cytosol)

353. Lysophospholipase L2 (2-acylglycerophosphotidate, n-C14:1) (rxn08819), EC 3.1.1.5
   H2O + 2-tetradec-7-enoyl-sn-glycerol 3-phosphate => H+ + Glycerol-3-phosphate + tetradecenoate  (cytosol)

354. Lysophospholipase L2 (2-acylglycerophosphotidate, n-C16:0) (rxn08820), EC 3.1.1.5
   H2O + 2-hexadecanoyl-sn-glycerol 3-phosphate => H+ + Glycerol-3-phosphate + Palmitate  (cytosol)

355. Lysophospholipase L2 (2-acylglycerophosphotidate, n-C16:1) (rxn08821), EC 3.1.1.5
   H2O + 2-hexadec-9-enoyl-sn-glycerol 3-phosphate => H+ + Glycerol-3-phosphate + hexadecenoate  (cytosol)

356. Lysophospholipase L2 (2-acylglycerophosphotidate, n-C18:0) (rxn08822), EC 3.1.1.5
   H2O + 2-octadecanoyl-sn-glycerol 3-phosphate => H+ + Glycerol-3-phosphate + ocdca  (cytosol)

357. Lysophospholipase L2 (2-acylglycerophosphotidate, n-C18:1) (rxn08823), EC 3.1.1.5
   H2O + 2-octadec-11-enoyl-sn-glycerol 3-phosphate => H+ + Glycerol-3-phosphate + octadecenoate  (cytosol)

358. Lysophospholipase L2 (2-acylglycerophosphoethanolamine, n-C12:0) (rxn08838), EC 3.1.1.5
   H2O + 2-Acyl-sn-glycero-3-phosphoethanolamine dodecanoyl => H+ + Glycerophosphoethanolamine + ddca  (cytosol)

359. Lysophospholipase L2 (2-acylglycerophosphoethanolamine, n-C14:0) (rxn08839), EC 3.1.1.5
   H2O + 2-Acyl-sn-glycero-3-phosphoethanolamine tetradecanoyl => H+ + Glycerophosphoethanolamine + Myristic acid  (cytosol)

360. Lysophospholipase L2 (2-acylglycerophosphoethanolamine, n-C14:1) (rxn08840), EC 3.1.1.5
   H2O + 2-Acyl-sn-glycero-3-phosphoethanolamine tetradec-7-enoyl => H+ + Glycerophosphoethanolamine + tetradecenoate  (cytosol)

361. Lysophospholipase L2 (2-acylglycerophosphoethanolamine, n-C16:0) (rxn08841), EC 3.1.1.5
   H2O + 2-Acyl-sn-glycero-3-phosphoethanolamine (n-C16:0) => H+ + Palmitate + Glycerophosphoethanolamine  (cytosol)

362. Lysophospholipase L2 (2-acylglycerophosphoethanolamine, n-C16:1) (rxn08842), EC 3.1.1.5
   H2O + 2-Acyl-sn-glycero-3-phosphoethanolamine hexadec-9-enoyl => H+ + Glycerophosphoethanolamine + hexadecenoate  (cytosol)

363. Lysophospholipase L2 (2-acylglycerophosphoethanolamine, n-C18:0) (rxn08843), EC 3.1.1.5
   H2O + 2-Acyl-sn-glycero-3-phosphoethanolamine (n-C18:0) => H+ + Glycerophosphoethanolamine + ocdca  (cytosol)

364. Lysophospholipase L2 (2-acylglycerophosphoethanolamine, n-C18:1) (rxn08844), EC 3.1.1.5
   H2O + 2-Acyl-sn-glycero-3-phosphoethanolamine octadec-11-enoyl => H+ + Glycerophosphoethanolamine + octadecenoate  (cytosol)

365. Lysophospholipase L2 (2-acylglycerophosphoglycerol, n-C12:0) (rxn08845), EC 3.1.1.5
   H2O + 2-Acyl-sn-glycero-3-phosphoglycerol dodecanoyl => H+ + ddca + Glycerophosphoglycerol  (cytosol)

366. Lysophospholipase L2 (2-acylglycerophosphoglycerol, n-C14:0) (rxn08846), EC 3.1.1.5
   H2O + 2-Acyl-sn-glycero-3-phosphoglycerol tetradecanoyl => H+ + Glycerophosphoglycerol + Myristic acid  (cytosol)

367. Lysophospholipase L2 (2-acylglycerophosphoglycerol, n-C14:1) (rxn08847), EC 3.1.1.5
   H2O + 2-Acyl-sn-glycero-3-phosphoglycerol tetradec-7-enoyl => H+ + Glycerophosphoglycerol + tetradecenoate  (cytosol)

368. Lysophospholipase L2 (2-acylglycerophosphoglycerol, n-C16:0) (rxn08848), EC 3.1.1.5
   H2O + 2-Acyl-sn-glycero-3-phosphoglycerol hexadecanoyl => H+ + Palmitate + Glycerophosphoglycerol  (cytosol)

369. Lysophospholipase L2 (2-acylglycerophosphoglycerol, n-C16:1) (rxn08849), EC 3.1.1.5
   H2O + 2-Acyl-sn-glycero-3-phosphoglycerol hexadec-9-enoyl => H+ + Glycerophosphoglycerol + hexadecenoate  (cytosol)

370. Lysophospholipase L2 (2-acylglycerophosphoglycerol, n-C18:0) (rxn08850), EC 3.1.1.5
   H2O + 2-Acyl-sn-glycero-3-phosphoglycerol octadecanoyl => H+ + ocdca + Glycerophosphoglycerol  (cytosol)

371. Lysophospholipase L2 (2-acylglycerophosphoglycerol, n-C18:1) (rxn08851), EC 3.1.1.5
   H2O + 2-Acyl-sn-glycero-3-phosphoglycerol octadec-11-enoyl => H+ + Glycerophosphoglycerol + octadecenoate  (cytosol)

372. Lysyl-tRNA synthetase (rxn08857), EC 6.1.1.6
   ATP + L-Lysine + H+ + tRNA(Lys) => PPi + AMP + L-Lysine-tRNA (Lys)  (cytosol)

373. murein L,D-carboxypeptidase (murein5px4p) (periplasm) (rxn08926), EC 3.4.17.13
   H2O + two disacharide linked murein units, pentapeptide crosslinked tetrapeptide (A2pm->D-ala) (middle of chain) <=> Ala-Ala + two disacharide linked murein units, tripeptide crosslinked tetrapeptide (A2pm->D-ala) (middle of chain)  (cytosol)

374. murein L,D-carboxypeptidase (murein5p5p) (periplasm) (rxn08928), EC 3.4.17.13
   H2O + two linked disacharide pentapeptide murein units (uncrosslinked, middle of chain) <=> Ala-Ala + two linked disacharide pentapeptide and tripeptide murein units (uncrosslinked, middle of chain)  (cytosol)

375. 5'-nucleotidase (dIMP) (rxn09010), EC 3.1.3.5
   H2O + dIMP => Phosphate + H+ + Deoxyinosine  (cytosol)

376. nucleoside-triphosphatase (dITP) (rxn09011), EC 3.6.1.15
   H2O + dITP => Phosphate + H+ + dIDP  (cytosol)

377. nucleoside-triphosphatase (XTP) (rxn09012), EC 3.6.1.15
   H2O + XTP => Phosphate + H+ + XDP  (cytosol)

378. Nucleoside triphosphate tripolyhydrolase (rxn09016), EC 3.1.5.1
   H2O + GTP => H+ + Guanosine + Triphosphate  (cytosol)

379. polyphosphate kinase (rxn09176), EC 2.7.4.1
   ATP + Phosphate + H+ <=> ADP + PPi  (cytosol)

380. UDP-N-acetyl-D-glucosamine pyrophosphohydrolase (periplasm) (rxn09341), EC 3.6.1.45
   H2O + UDP-N-acetylglucosamine => UMP + N-Acetyl-D-glucosamine1-phosphate  (cytosol)

381. UDPgalactose pyrophosphohydrolase (rxn09348), EC 3.6.1.45
   H2O + UDP-galactose => UMP + D-Galactose 1-phosphate  (cytosol)

382. UDP-D-glucuronate pyrophosphohydrolase (periplasm) (rxn09355), EC 3.6.1.45
   H2O + UDPglucuronate => UMP + D-Glucuronate 1-phosphate  (cytosol)

383. L-sorbitol dehydrogenase (L-sorbose-producing) (rxn09395), EC 1.1.1.14
   NADH + H+ + L-Sorbose => NAD + D-Gulitol  (cytosol)

384. 1,4-alpha-glucan branching enzyme (rxn09399), EC 2.4.1.18
   Amylose <=> Glycogen  (cytosol)

385. cpd00155 phosphorylase (rxn05740), EC 2.4.1.1
   Phosphate + H+ + Glycogen <=> Glucose-1-phosphate + glycogen(n-1)  (cytosol)

386. glycogen phosphorylase (rxn10363), EC 2.4.1.1
   Phosphate + H+ + branching glycogen <=> Glucose-1-phosphate + glycogen(n-1)branch  (cytosol)

387. glycogen synthase (ADPGlc) (rxn08615), EC 2.4.1.21
   ADPglucose + glycogen(n-1) <=> ADP + Glycogen  (cytosol)

388. 1,4-alpha-glucan branching enzyme (glycogen -> bglycogen) (rxn08605), EC 2.4.1.18
   Glycogen <=> branching glycogen  (cytosol)

389. glutamate-5-semialdehyde dehydrogenase (rxn09412), EC 1.2.1.41
   NADH + L-Glutamyl 5-phosphate <=> NAD + Phosphate + L-Glutamate5-semialdehyde  (cytosol)

390. fatty-acid--CoA ligase (n-C26:0), peroxisomal (rxn09445), EC 6.2.1.3
   ATP + CoA + H+ + hexacosanoate => PPi + AMP + Hexacosanoyl-CoA  (cytosol)

391. fatty-acid--CoA ligase (n-C24:0), peroxisomal (rxn09446), EC 6.2.1.3
   ATP + CoA + H+ + tetracosanoate => PPi + AMP + Lignoceroyl-CoA  (cytosol)

392. fatty-acyl-ACP hydrolase (rxn09454), EC 3.1.2.14
   H2O + Octadecynoyl-ACP => H+ + ACP + octadecynoate  (cytosol)

393. fatty-acid--CoA ligase (octadecynoate) (rxn09447), EC 6.2.1.3
   ATP + CoA + H+ + octadecynoate => PPi + AMP + Octadecynoyl-CoA  (cytosol)

394. 3-hydroxyacyl-CoA dehydratase (3-hydroxyhexacosyl-CoA), peroxisomal (rxn09473), EC 4.2.1.17
   H2O + trans-Hexacos-2-enoyl-CoA <=> (S)-3-Hydroxyhexacosyl-CoA  (cytosol)

395. nucleoside-triphosphatase (dGTP) (rxn09516), EC 3.6.1.15
   H2O + dGTP => Phosphate + H+ + dGDP  (cytosol)

396. biotin synthase (rxn09531), EC 2.8.1.6
   S + Dethiobiotin => 2 H+ + BIOT  (cytosol)

397. cytosine 5-methyltransferase (rxn09888), EC 2.1.1.37
   S-Adenosyl-L-methionine + Cytosine => S-Adenosyl-homocysteine + H+ + 5-Methylcytosine  (cytosol)

398. dihydroxy-acid dehydratase (2,3-dihydroxy-3-methylpentanoate) (rxn09889), EC 4.2.1.9
   2,3-Dihydroxy-3-methylvalerate => H2O + (R)-2-Oxo-3-methylpentanoate  (cytosol)

399. alpha-amylase (rxn09952), EC 3.2.1.1
   Starch <=> Dextrin  (cytosol)

400. fatty-acid--CoA ligase (Iso-C16:1) (rxn10019), EC 6.2.1.3
   ATP + CoA + Fatty acid (Iso-C16:1) => PPi + AMP + Iso-C16:1 CoA  (cytosol)

401. fatty-acid--CoA ligase (anteiso-C17:1) (rxn10020), EC 6.2.1.3
   ATP + CoA + Fatty acid (Anteiso-C17:1) => PPi + AMP + Anteiso-C17:1 CoA  (cytosol)

402. fatty-acid--CoA ligase (Iso-C17:1) (rxn10021), EC 6.2.1.3
   ATP + CoA + Fatty acid (Iso-C17:1) => PPi + AMP + Iso-C17:1 CoA  (cytosol)

403. dCMP deaminase (CMP) (rxn10054), EC 3.5.4.12
   H2O + CMP + H+ => NH3 + UMP  (cytosol)

404. NAD kinase (GTP) (rxn10056), EC 2.7.1.23
   NAD + GTP => NADP + GDP  (cytosol)

405. NAD kinase (dGTP) (rxn10058), EC 2.7.1.23
   NAD + dGTP => NADP + dGDP  (cytosol)

406. NAD kinase (dTTP) (rxn10060), EC 2.7.1.23
   NAD + TTP => NADP + dTDP  (cytosol)

407. 2,3-diketo-5-methylthio-1-phosphopentane degradation reaction (rxn10075)
   3 H2O + 2,3-diketo5-methylthio-1-phosphopentane => Phosphate + Formate + 7 H+ + 4-methylthio 2-oxobutyrate  (cytosol)

408. Phosphatidylglycerol phosphate phosphatase (Ecoli) (rxn10107), EC 3.1.3.27
   H2O + Phosphatidylglycerophosphate => Phosphate + H+ + Phospatidylglycerol (Ecoli)  (cytosol)

409. CDP-glycerol:poly(glycerophosphate) glycerophosphotransferase (rxn10192), EC 2.7.8.12
   45 CDPglycerol + N-Acetyl-beta-D-mannosaminyl-1,4-N-acetyl-D- glucosaminyldiphosphoundecaprenol => 45 CMP + Prenol-45n teichoic acid  (cytosol)

410. isoheptadecanoyl-Diacylglycerol kinase (rxn10253), EC 2.7.1.107
   ATP + 1,2-Diisoheptadecanoyl-sn-glycerol => ADP + 1,2-diisoheptadecanoyl-sn-glycerol 3-phosphate  (cytosol)

411. anteisoheptadecanoyl-Diacylglycerol kinase (rxn10254), EC 2.7.1.107
   ATP + 1,2-Dianteisoheptadecanoyl-sn-glycerol => ADP + 1,2-dianteisoheptadecanoyl-sn-glycerol 3-phosphate  (cytosol)

412. isotetradecanoyl-Diacylglycerol kinase (rxn10255), EC 2.7.1.107
   ATP + 1,2-Diisotetradecanoyl-sn-glycerol => ADP + 1,2-diisotetradecanoyl-sn-glycerol 3-phosphate  (cytosol)

413. isopentadecanoyl-Diacylglycerol kinase (rxn10256), EC 2.7.1.107
   ATP + 1,2-Diisopentadecanoyl-sn-glycerol => ADP + 1,2-diisopentadecanoyl-sn-glycerol 3-phosphate  (cytosol)

414. anteisopentadecanoyl-Diacylglycerol kinase (rxn10257), EC 2.7.1.107
   ATP + 1,2-Dianteisopentadecanoyl-sn-glycerol => ADP + 1,2-dianteisopentadecanoyl-sn-glycerol 3-phosphate  (cytosol)

415. isohexadecanoyl-Diacylglycerol kinase (rxn10258), EC 2.7.1.107
   ATP + 1,2-Diisohexadecanoyl-sn-glycerol => ADP + 1,2-diisohexadecanoyl-sn-glycerol 3-phosphate  (cytosol)

416. palmitoyl-lipoteichoic acid synthesis (n=24), linked, unsubstituted (rxn10289), EC 2.7.8.12
   24 CDPglycerol + Diglucosyl-1,2 dipalmitoylglycerol => 24 CMP + Palmitoyllipoteichoic acid (n=24), linked, unsubstituted  (cytosol)

417. myristoyl-lipoteichoic acid synthesis (n=24), linked, unsubstituted (rxn10290), EC 2.7.8.12
   24 CDPglycerol + Diglucosyl-1,2 dimyristoylglycerol => 24 CMP + Myristoyllipoteichoic acid (n=24), linked, unsubstituted  (cytosol)

418. stearoyl-lipoteichoic acid synthesis (n=24), linked, unsubstituted (rxn10291), EC 2.7.8.12
   24 CDPglycerol + Diglucosyl-1,2 distearoylglycerol => 24 CMP + Stearoyllipoteichoic acid (n=24), linked, unsubstituted  (cytosol)

419. isoheptadecanoyl-lipoteichoic acid synthesis (n=24), linked, unsubstituted (rxn10292), EC 2.7.8.12
   24 CDPglycerol + Diglucosyl-1,2 diisoheptadecanoylglycerol => 24 CMP + Isoheptadecanoyllipoteichoic acid (n=24), linked, unsubstituted  (cytosol)

420. anteisoheptadecanoyl-lipoteichoic acid synthesis (n=24), linked, unsubstituted (rxn10293), EC 2.7.8.12
   24 CDPglycerol + Diglucosyl-1,2 dianteisoheptadecanoylglycerol => 24 CMP + Anteisoheptadecanoyllipoteichoic acid (n=24), linked, unsubstituted  (cytosol)

421. isotetradecanoyl-lipoteichoic acid synthesis (n=24), linked, unsubstituted (rxn10294), EC 2.7.8.12
   24 CDPglycerol + Diglucosyl-1,2 diisotetradecanoylglycerol => 24 CMP + Isotetradecanoyllipoteichoic acid (n=24), linked, unsubstituted  (cytosol)

422. isopentadecanoyl-lipoteichoic acid synthesis (n=24), linked, unsubstituted (rxn10295), EC 2.7.8.12
   24 CDPglycerol + Diglucosyl-1,2 diisopentadecanoylglycerol => 24 CMP + Isopentadecanoyllipoteichoic acid (n=24), linked, unsubstituted  (cytosol)

423. anteisopentadecanoyl-lipoteichoic acid synthesis (n=24), linked, unsubstituted (rxn10296), EC 2.7.8.12
   24 CDPglycerol + Diglucosyl-1,2 dianteisopentadecanoylglycerol => 24 CMP + Anteisopentadecanoyllipoteichoic acid (n=24), linked, unsubstituted  (cytosol)

424. isohexadecanoyl-lipoteichoic acid synthesis (n=24), linked, unsubstituted (rxn10297), EC 2.7.8.12
   24 CDPglycerol + Diglucosyl-1,2 diisohexadecanoylglycerol => 24 CMP + Isohexadecanoyllipoteichoic acid (n=24), linked, unsubstituted  (cytosol)

425. fatty-acid--CoA ligase (Iso-C14:0) (rxn10404), EC 6.2.1.3
   ATP + CoA + H+ + fa1 => PPi + AMP + Iso-C14:0 CoA  (cytosol)

426. fatty-acid--CoA ligase (anteiso-C15:0) (rxn10405), EC 6.2.1.3
   ATP + CoA + H+ + fa4 => PPi + AMP + Anteiso-C15:0 CoA  (cytosol)

427. fatty-acid--CoA ligase (Iso-C15:0) (rxn10406), EC 6.2.1.3
   ATP + CoA + H+ + fa3 => PPi + AMP + Iso-C15:0 CoA  (cytosol)

428. fatty-acid--CoA ligase (Iso-C16:0) (rxn10407), EC 6.2.1.3
   ATP + CoA + H+ + fa6 => PPi + AMP + Iso-C16:0 CoA  (cytosol)

429. fatty-acid--CoA ligase (anteiso-C17:0) (rxn10408), EC 6.2.1.3
   ATP + CoA + H+ + fa12 => PPi + AMP + Anteiso-C17:0 CoA  (cytosol)

430. fatty-acid--CoA ligase (Iso-C17:0) (rxn10409), EC 6.2.1.3
   ATP + CoA + H+ + fa11 => PPi + AMP + Iso-C17:0 CoA  (cytosol)

431. Ferrochelatase (rxn10790)
   Protoporphyrin + Iron(II) mycobactin T <=> Heme + 2 H+ + mycobactin T  (cytosol)

432. ferrochelatase (rxn12218)
   Fe2+ + Protoporphyrin <=> Heme + 2 H+  (cytosol)

433. Mycobactin Fe transfer (rxn10798)
   Iron(II) mycobactin T <=> Fe2+ + mycobactin T  (cytosol)

434. 3-dehydroquinate dehydratase (rxn11213)
   5-Dehydroquinate => H2O + 5-Dehydroshikimate  (cytosol)

435. Shikimate:NADP+ 5-oxidoreductase (rxn01741), EC 1.1.1.25
   NADPH + H+ + 5-Dehydroshikimate => NADP + Shikimate  (cytosol)

436. S-Adenosyl-L-methionine:tRNA (guanine-N1-)-methyltransferase (rxn11548), EC 2.1.1.31
   S-Adenosyl-L-methionine + tRNA guanine => S-Adenosyl-homocysteine + H+ + tRNA containing N1-methylguanine  (cytosol)

437. rxn11599, EC 3.5.2.6
   H2O + Penicillin G => H+ + Benzylpenicilloic acid  (cytosol)

438. D-threonine acetaldehyde-lyase (glycine-forming) (rxn11729), EC 4.1.2.42
   D-Threonine => Glycine + Acetaldehyde  (cytosol)

439. rxn11730, EC 4.1.2.42
   D-Allothreonine => Glycine + Acetaldehyde  (cytosol)

440. adenine phosphoribosyltransferase (rxn12778), EC 2.4.2.7
   PPi + AICAR <=> PRPP + C04051  (cytosol)

441. 3-Hydroxybutyryl-CoA-hydratase (rxn13420)
   H2O + Crotonyl-CoA <=> 3-Hydroxybutyryl-CoA  (cytosol)

442. 3-Hydroxybutyryl-CoA-reductase (rxn13421)
   NAD + 3-Hydroxybutyryl-CoA <=> NADH + H+ + Acetoacetyl-CoA  (cytosol)

443. ferredoxin-NADP reductase (rxn13705), EC 1.18.1.2
   NADP + H+ + ferrodoxin (reduced form 4:2) <=> NADPH + ferrodoxin (oxidized form 4:2)  (cytosol)

444. Peptidoglycan subunit synthesis (rxn13936)
   2 Undecaprenyl-diphospho-N-acetylmuramoyl--N-acetylglucosamine-L-ala-D-glu-meso-2-6-diaminopimeloyl-D-ala-D-ala => 2 H+ + 2 Bactoprenyl diphosphate + two linked disacharide pentapeptide murein units (uncrosslinked, middle of chain)  (cytosol)

445. [enzyme]-S-sulfanylcysteine:tRNA-uridine sulfurtransferase(ATP-hydrolysing) (rxn14132), EC 2.8.1.4
   ATP + tRNA uridine + C15812 <=> PPi + AMP + C15811 + tRNA containing s2U  (cytosol)

446. indolepyruvate ferredoxin oxidoreductase (hydroxyphenylpyvurate) (rxn10563)
   CoA + p-hydroxyphenylpyruvate + 2 ferredoxin (oxidized) 2[4Fe-4S] <=> CO2 + H+ + 4-Hydroxyphenylacetyl-CoA + 2 ferredoxin (reduced) 2[4Fe-4S]  (cytosol)

447. Ech Hydrogenase (rxn13768)
   ferredoxin (reduced) 2[4Fe-4S] <=> ferredoxin (oxidized) 2[4Fe-4S]  (cytosol)